Pathway: Valine, leucine and isoleucine biosynthesis - Paenibacillus sp. RUD330
KEGG pathway prud00290
Organism: Paenibacillus sp. RUD330 (Prokaryotes > Bacteria > Bacilli > Paenibacillus)
Genes are placed on KEGG's reference pathway by orthology. The organism may not use every step.
Only part of this genome's gene assignments is listed here.
Class: Metabolism > Amino acid metabolism

[Valine/isoleucine biosynthesis, pyruvate => valine / 2-oxobutanoate => isoleucine (module M00019, complete in this genome)]
1) Pyruvate => (S)-2-Acetolactate. (S)-2-Acetolactate + CO2 <=> 2 Pyruvate (R00226, EC 2.2.1.6). Catalysed by acetolactate synthase I/II/III large subunit: ilvB (CIC07_24270); acetolactate synthase I/III small subunit: ilvN (CIC07_24275).
2) (S)-2-Acetolactate <=> 3-Hydroxy-3-methyl-2-oxobutanoic acid (R05071, EC 1.1.1.86). Catalysed by ketol-acid reductoisomerase: ilvC (CIC07_24280).
3) 3-Hydroxy-3-methyl-2-oxobutanoic acid <=> (R)-2,3-Dihydroxy-3-methylbutanoate. (R)-2,3-Dihydroxy-3-methylbutanoate + NADP+ <=> 3-Hydroxy-3-methyl-2-oxobutanoic acid + NADPH + H+ (R04440, EC 1.1.1.86). Catalysed by ketol-acid reductoisomerase: ilvC.
Alternative to steps 2-3: (S)-2-Acetolactate => (R)-2,3-Dihydroxy-3-methylbutanoate. (R)-2,3-Dihydroxy-3-methylbutanoate + NADP+ <=> (S)-2-Acetolactate + NADPH + H+ (R04439, EC 1.1.1.86). Catalysed by ketol-acid reductoisomerase: ilvC.
4) (R)-2,3-Dihydroxy-3-methylbutanoate => 3-Methyl-2-oxobutanoic acid. (R)-2,3-Dihydroxy-3-methylbutanoate <=> 3-Methyl-2-oxobutanoic acid + H2O (R04441, EC 4.2.1.9). Catalysed by dihydroxy-acid dehydratase: ilvD (CIC07_08980).
5) 3-Methyl-2-oxobutanoic acid => L-Valine. Reaction R01214.
6) New starting compound: 2-Oxobutanoate => (S)-2-Aceto-2-hydroxybutanoate. Pyruvate + 2-Oxobutanoate <=> (S)-2-Aceto-2-hydroxybutanoate + CO2 (R08648, EC 2.2.1.6). Catalysed by acetolactate synthase I/II/III large subunit: ilvB; acetolactate synthase I/III small subunit: ilvN.
7) (S)-2-Aceto-2-hydroxybutanoate <=> (R)-3-Hydroxy-3-methyl-2-oxopentanoate (R05069, EC 1.1.1.86). Catalysed by ketol-acid reductoisomerase: ilvC.
8) (R)-3-Hydroxy-3-methyl-2-oxopentanoate <=> (R)-2,3-Dihydroxy-3-methylpentanoate. (R)-2,3-Dihydroxy-3-methylpentanoate + NADP+ <=> (R)-3-Hydroxy-3-methyl-2-oxopentanoate + NADPH + H+ (R05068, EC 1.1.1.86). Catalysed by ketol-acid reductoisomerase: ilvC.
9) (R)-2,3-Dihydroxy-3-methylpentanoate => (S)-3-Methyl-2-oxopentanoic acid. (R)-2,3-Dihydroxy-3-methylpentanoate <=> (S)-3-Methyl-2-oxopentanoic acid + H2O (R05070, EC 4.2.1.9). Catalysed by dihydroxy-acid dehydratase: ilvD.
10) (S)-3-Methyl-2-oxopentanoic acid => L-Isoleucine. Reaction R02199.

[Leucine biosynthesis, 2-oxoisovalerate => 2-oxoisocaproate (module M00432, complete in this genome)]
1) 3-Methyl-2-oxobutanoic acid + Acetyl-CoA => alpha-Isopropylmalate. Reaction R01213.
2) alpha-Isopropylmalate <=> (2R,3S)-3-Isopropylmalate. alpha-Isopropylmalate <=> 2-Isopropylmaleate + H2O (R03968, EC 4.2.1.33). Catalysed by 3-isopropylmalate/(R)-2-methylmalate dehydratase large subunit: leuC (CIC07_02965); 3-isopropylmalate/(R)-2-methylmalate dehydratase small subunit: leuD (CIC07_02970). Then: (2R,3S)-3-Isopropylmalate <=> 2-Isopropylmaleate + H2O (R04001, EC 4.2.1.33). Catalysed by 3-isopropylmalate/(R)-2-methylmalate dehydratase large subunit: leuC; 3-isopropylmalate/(R)-2-methylmalate dehydratase small subunit: leuD.
3) (2R,3S)-3-Isopropylmalate => 4-Methyl-2-oxopentanoate. (2R,3S)-3-Isopropylmalate + NAD+ <=> (2S)-2-Isopropyl-3-oxosuccinate + NADH + H+ (R04426, EC 1.1.1.85). Catalysed by 3-isopropylmalate dehydrogenase: leuB (CIC07_24290). Then: 4-Methyl-2-oxopentanoate + CO2 <=> (2S)-2-Isopropyl-3-oxosuccinate (R01652). Non-enzymatic.

[Isoleucine biosynthesis, pyruvate => 2-oxobutanoate (module M00535, partly present)]
1) Pyruvate => (R)-2-Methylmalate. Reaction R07399.
2) (R)-2-Methylmalate => 2-Methylmaleate. (R)-2-Methylmalate <=> 2-Methylmaleate + H2O (R03896, EC 4.2.1.35). Catalysed by 3-isopropylmalate/(R)-2-methylmalate dehydratase large subunit: leuC; 3-isopropylmalate/(R)-2-methylmalate dehydratase small subunit: leuD.
3) 2-Methylmaleate => D-erythro-3-Methylmalate. 2-Methylmaleate + H2O <=> D-erythro-3-Methylmalate (R03898, EC 4.2.1.35). Catalysed by 3-isopropylmalate/(R)-2-methylmalate dehydratase large subunit: leuC; 3-isopropylmalate/(R)-2-methylmalate dehydratase small subunit: leuD.
4) D-erythro-3-Methylmalate => 2-Oxobutanoate. 2-Oxobutanoate + CO2 + NADH + H+ <=> D-erythro-3-Methylmalate + NAD+ (R00994, EC 1.1.1.85). Catalysed by 3-isopropylmalate dehydrogenase: leuB.

[Further reactions]
L-Threonine => 2-Oxobutanoate. L-Threonine <=> 2-Oxobutanoate + Ammonia (R00996, EC 4.3.1.19). Catalysed by threonine dehydratase: ilvA (CIC07_14195).

[Modules complete in this genome]
Valine/isoleucine biosynthesis, pyruvate => valine / 2-oxobutanoate => isoleucine (M00019)
Isoleucine biosynthesis, threonine => 2-oxobutanoate => isoleucine (M00570)
Leucine biosynthesis, 2-oxoisovalerate => 2-oxoisocaproate (M00432)
